L-aspartate degradation III (anaerobic) in an organism or community that the file does not name
Subsystem of filtered-Reactions.tbl (DriesClose/Validation-PaRMMoSaHN), a genome-scale metabolic model of an organism or community that the file does not name. It holds 4 reactions and 2 genes.

1. L-Glutamate:ammonia ligase (ADP-forming) (rxn00187_c0), EC 6.3.1.2
   NH3 + ATP + L-Glutamate → H+ + ADP + Phosphate + L-Glutamine  (cytosol)
   Genes: KMAKEL_01125

2. L-Aspartate ammonia-lyase (rxn00347_c0), EC 4.3.1.1
   L-Aspartate → NH3 + Fumarate  (cytosol)
   Genes: KMAKEL_05965

3. glutamine synthetase, putative (rxn31278_c0), EC 6.3.1.2
   NH3 + ATP + Undecaprenyl-diphospho-N-acetylmuramoyl-(N-acetylglucosamine)-L-alanyl-D-glutamyl-L-lysyl-D-alanyl-D-alanine → H+ + ADP + Phosphate + Undecaprenyl-diphospho-N-acetylmuramoyl-(N-acetylglucosamine)-L-alanyl-D-glutaminyl-L-lysyl-D-alanyl-D-alanine  (cytosol)
   Genes: KMAKEL_01125

4. glutamine synthetase, putative (rxn31279_c0), EC 6.3.1.2
   NH3 + ATP + Undecaprenyl-diphospho-N-acetylmuramoyl--N-acetylglucosamine-L-ala-D-glu-meso-2-6-diaminopimeloyl-D-ala-D-ala → H+ + ADP + Phosphate + Undecaprenyl-diphospho-N-acetylmuramoyl-(N-acetylglucosamine)-L-alanyl-D-glutaminyl-meso-2,6-diaminopimeloyl-D-alanyl-D-alanine  (cytosol)
   Genes: KMAKEL_01125

Genes: KMAKEL_01125, KMAKEL_05965